One subsystem of Path2Models BMID000000142373, a genome-scale metabolic model of Zymomonas mobilis subsp. mobilis ATCC 29191: 17 reactions and 13 genes.
The model assigns no subsystems; reactions are grouped by the KEGG pathway of their KEGG reaction, so a group may be only a fragment of its pathway. Arrows are two-way because the pipeline did not curate directions.

reaction | equation | compartment | EC | gene rule | PMID
isocitrate hydro-lyase (cis-aconitate-forming) | H2O + cis-aconitate(3-) <=> isocitrate(3-) | intracellular | 4.2.1.3 | ZZ6_0722 | -
citrate hydro-lyase (cis-aconitate-forming) | H2O + cis-aconitate(3-) <=> citrate | intracellular | 4.2.1.3, 4.2.1.4 | ZZ6_0722 | -
acetyl-CoA:oxaloacetate C-acetyltransferase (thioester-hydrolysing) | H2O + acetyl-CoA(4-) + oxaloacetate <=> H(+) + CoA + citrate | intracellular | 2.3.3.1, 2.3.3.3, 4.1.3.7 | ZZ6_1212 or ZZ6_0778 | -
L-Glutamate:ammonia ligase (ADP-forming) | H(+) + L-glutamine zwitterion + ADP + phosphate <=> NH4(+) + ATP + L-glutamate | intracellular | 6.3.1.2 | ZZ6_0773 | -
ATP:(R)-glycerate 3-phosphotransferase | H(+) + 3-phospho-D-glycerate + ADP <=> D-glycerate + ATP | intracellular | 2.7.1.31 | ZZ6_1144 | -
D-Glycerate:NAD+ 2-oxidoreductase | H(+) + NADH(2-) + 3-hydroxypyruvate <=> D-glycerate + NAD(+) | intracellular | 1.1.1.26, 1.1.1.29, 1.1.1.79, 1.1.1.81 | ZZ6_1265 | -
D-Glycerate:NADP+ 2-oxidoreductase | H(+) + 3-hydroxypyruvate + NADPH <=> D-glycerate + NADP(+) | intracellular | 1.1.1.79, 1.1.1.81, 1.1.1.92 | ZZ6_1265 | -
glycolate:NADP+ oxidoreductase | H(+) + NADPH + glyoxylate <=> glycolate + NADP(+) | intracellular | 1.1.1.26, 1.1.1.79 | ZZ6_1265 | -
2-Phosphoglycolate phosphohydrolase | H2O + 2-phosphonatoglycolate(3-) <=> glycolate + phosphate | intracellular | 3.1.3.18 | ZZ6_0769 or ZZ6_1325 | -
Glycolate:oxygen 2-oxidoreductase | hydrogen peroxide + glyoxylate <=> glycolate + dioxygen | intracellular | 1.1.3.-, 1.1.3.15 | ZZ6_1265 | -
Glycolate:NAD+ oxidoreductase | H(+) + NADH(2-) + glyoxylate <=> glycolate + NAD(+) | intracellular | 1.1.1.26, 1.1.1.29, 1.1.1.79 | ZZ6_1265 | -
glycolate:acceptor 2-oxidoreductase | AH2 + glyoxylate <=> glycolate + an oxidized electron acceptor | intracellular | 1.1.99.14 | ZZ6_1265 | -
hydrogen-peroxide:hydrogen-peroxide oxidoreductase | 2 H2O + dioxygen <=> 2 hydrogen peroxide | intracellular | 1.11.1.21, 1.11.1.6 | ZZ6_0382 | -
D-Ribulose 1,5-bisphosphate oxygenase | 2 H(+) + 3-phospho-D-glycerate + 2-phosphonatoglycolate(3-) <=> D-ribulose 1,5-bisphosphate(4-) + dioxygen | intracellular | 4.1.1.-, 4.1.1.39 | ZZ6_0006 or ZZ6_1195 | -
4-hydroxy-2-oxoglutarate glyoxylate-lyase (pyruvate-forming) | pyruvate + glyoxylate <=> 4-hydroxy-2-oxoglutarate(2-) | intracellular | 4.1.1.3, 4.1.2.14, 4.1.3.16 | ZZ6_0313 | -
5,10-Methylenetetrahydrofolate:glycine hydroxymethyltransferase | (6R)-5,10-methylenetetrahydrofolate + H2O + glycine <=> L-serine + (6S)-5,6,7,8-tetrahydrofolate | intracellular | 2.1.2.1 | ZZ6_0132 | -
L-Serine:glyoxylate aminotransferase | L-serine + glyoxylate <=> glycine + 3-hydroxypyruvate | intracellular | 2.6.1.45 | ZZ6_0132 | -

Genes: ZZ6_0722, ZZ6_1212, ZZ6_0778, ZZ6_0773, ZZ6_1144, ZZ6_0132, ZZ6_1265, ZZ6_0313, ZZ6_0769, ZZ6_1325, ZZ6_0382, ZZ6_0006, ZZ6_1195

Subsystem: Glyoxylate and dicarboxylate metabolism